Organism: Homo sapiens
Category: Metabolic

Summary
A triglyceride (TG, triacylglycerol, TAG, or triacylglyceride) is an ester derived from glycerol and three fatty acids. Triglycerides are the main constituents of body fat in humans and other animals, as well as vegetable fat. They are also present in the blood to enable the bidirectional transference of adipose fat and blood glucose from the liver, and are a major component of human skin oils. (Wikipedia) De novo biosynthesis of triglycerides is also known as the phosphatidic acid pathway, and it is mainly associated with the liver and adipose tissue. All membrane-localized enzymes are coloured dark green in the image. First, dihydroxyacetone phosphate (or glycerone phosphate) from glycolysis is used by the cytosolic enzyme glycerol-3-phosphate dehydrogenase [NAD(+)] to synthesize sn-glycerol 3-phosphate. Second, the mitochondrial outer membrane enzyme glycerol-3-phosphate acyltransferase esterifies an acyl-group to the sn-1 position of sn-glycerol 3-phosphate to form 1-acyl-sn-glycerol 3-phosphate (lysophosphatidic acid or LPA). The next three steps are localized to the endoplasmic reticulum membrane. The enzyme 1-acyl-sn-glycerol-3-phosphate acyltransferase converts LPA into phosphatidic acid (1,2-diacyl-sn-glycerol 3-phosphate) by esterifying an acyl-group to the sn-2 position of the glycerol backbone. Next, magnesium-dependent phosphatidate phosphatase catalyzes the conversion of phosphatidic acid into diacylglycerol. Last, the enzyme diacylglycerol O-acyltransferase synthesizes triacylglycerol from diacylglycerol and a fatty acyl-CoA.

Steps
1. NADH + Dihydroxyacetone phosphate + Hydrogen Ion => NAD + Glycerol 3-phosphate; catalyst: Glycerol-3-phosphate dehydrogenase [NAD(+)], cytoplasmic (GPD1)
2. Isodocosanoyl-CoA + Glycerol 3-phosphate => Coenzyme A + LPA(i-22:0/0:0); catalyst: Glycerol-3-phosphate acyltransferase 1, mitochondrial (GPAM)
3. Anteisoheptadecanoyl-CoA + LPA(i-22:0/0:0) => Coenzyme A + PA(i-22:0/a-17:0); catalyst: 1-acyl-sn-glycerol-3-phosphate acyltransferase alpha (AGPAT1)
4. Water + PA(i-22:0/a-17:0) => DG(i-22:0/a-17:0/0:0) + Phosphate; catalyst: Phosphatidate phosphatase LPIN1 (LPIN1)
5. DG(i-22:0/a-17:0/0:0) + Stearoyl-CoA => Coenzyme A + TG(i-22:0/a-17:0/18:0); catalyst: Diacylglycerol O-acyltransferase 1 (DGAT1)

Linked pathways
Glycolysis via Dihydroxyacetone phosphate

Proteins
Glycerol-3-phosphate acyltransferase 1, mitochondrial (GPAM, Q9HCL2); Glycerol-3-phosphate dehydrogenase [NAD(+)], cytoplasmic (GPD1, P21695); 1-acyl-sn-glycerol-3-phosphate acyltransferase alpha (AGPAT1, Q99943); Diacylglycerol O-acyltransferase 1 (DGAT1, O75907); Phosphatidate phosphatase LPIN1 (LPIN1, Q14693)

Metabolites
Anteisoheptadecanoyl-CoA; Coenzyme A; DG(i-22:0/a-17:0/0:0); Dihydroxyacetone phosphate; Glycerol 3-phosphate; Hydrogen Ion; Isodocosanoyl-CoA; LPA(i-22:0/0:0); NAD; NADH; PA(i-22:0/a-17:0); Phosphate; Stearoyl-CoA; TG(i-22:0/a-17:0/18:0); Water

References
PMID 18238778, PMID 21873652, PMID 16214399, PMID 8944226, PMID 24549054, PMID 7772607, PMID 14702039, PMID 17974005

Pathway: De Novo Triacylglycerol Biosynthesis TG(i-22:0/a-17:0/18:0) (SMP0042021, PW042925)